239935.0 (lanl/friendlyNets): biotin biosynthesis I
Organism: Akkermansia muciniphila
8 reactions and 6 genes.
The model file names no subsystems; reactions are grouped by the subsystem or pathway that their identifiers have in BiGG, VMH, KEGG or MetaCyc, so a group may be only a fragment of its pathway.

reaction | equation | compartment | EC | gene rule | PMID
3-oxo-glutaryl-[acp] methyl ester synthase | Malonyl-acp-methyl-ester + Malonyl-acyl-carrierprotein- <=> CO2 + ACP + 3-Ketoglutaryl-ACP-methyl-ester | cytosol | - | WP_031930939.1 or WP_215842031.1 | -
3-oxo-glutaryl-[acp] methyl ester reductase | 3-Ketoglutaryl-ACP-methyl-ester + NADPH + H+ <=> 3-Hydroxyglutaryl-ACP-methyl-ester + NADP | cytosol | 1.1.1.100 | fabG [WP_012420037.1] | -
RXN-11477 | 3-Hydroxyglutaryl-ACP-methyl-ester => H2O + Enoylglutaryl-ACP-methyl-esters | cytosol | 4.2.1.59 | GOZ73_RS10560 [WP_012420945.1] | -
RXN-11478 | Enoylglutaryl-ACP-methyl-esters + NADPH + H+ <=> Glutaryl-ACP-methyl-esters + NADP | cytosol | 1.3.1.10 | WP_022198798.1 | -
3-oxo-pimeloyl-[acp] methyl ester reductase | 3-Ketopimeloyl-ACP-methyl-esters + NADPH + H+ <=> NADP + 3-hydroxypimeloyl-ACP-methyl-esters | cytosol | 1.1.1.100 | fabG [WP_012420037.1] | -
RXN-11481 | 3-hydroxypimeloyl-ACP-methyl-esters => H2O + Enoylpimeloyl-ACP-methyl-esters | cytosol | 4.2.1.59 | GOZ73_RS10560 [WP_012420945.1] | -
RXN-11482 | Enoylpimeloyl-ACP-methyl-esters + NADPH + H+ <=> O-[S-(6-methoxycarbonylhexanoyl)pantetheine-4'-phosphoryl]-L-serine(1-) residue + NADP | cytosol | 1.3.1.10 | WP_022198798.1 | -
biotin synthase | 2 S-Adenosyl-L-methionine + L-Cysteine + Dethiobiotin => L-Alanine + 2 L-Methionine + BIOT + 2 5'-Deoxyadenosine | cytosol | 2.8.1.6 | WP_012419545.1 | -